459_or_mb1_mdr_rdr_dp_mb2_lib_bz_fix (JorgeAEP/JorgeEspejel_MasterThesis): Fructose and mannose metabolism
Organism: an organism or community that the file does not name
3 reactions and 7 genes.
The model file names no subsystems; reactions are grouped by the subsystem or pathway that their identifiers have in BiGG, VMH, KEGG or MetaCyc, so a group may be only a fragment of its pathway.

1. D Fructose 1 phosphate D glyceraldehyde 3 phosphate lyase, EC 4.1.2.13
   D-Fructose 1-phosphate <-> Dihydroxyacetone phosphate + D-Glyceraldehyde  (cytosol)
   Genes: FOINLA_01981 or FOINLA_06492 or FOINLA_07165

2. Mannose 1 phosphate guanylyltransferase, EC 2.7.7.13
   GTP + H+ + D-Mannose 1-phosphate -> GDP-D-mannose + Diphosphate  (cytosol)
   Genes: FOINLA_02309 or FOINLA_02602

3. D sorbitol dehydrogenase  D fructose producing, EC 1.1.1.14, 1.1.1.15
   Nicotinamide adenine dinucleotide + D-Sorbitol -> D-Fructose + H+ + Nicotinamide adenine dinucleotide - reduced  (cytosol)
   Genes: FOINLA_00192 or FOINLA_00971

Genes: FOINLA_01981, FOINLA_06492, FOINLA_07165, FOINLA_02309, FOINLA_02602, FOINLA_00192, FOINLA_00971